Model Exported from COBRA Toolbox (hongzhonglu/yeast_GEM_multi_omics_analysis): Glycerolipid metabolism
Organism: Saccharomyces cerevisiae S288C
44 reactions and 16 genes.

reaction | equation | compartment | EC | gene rule | PMID
dihydroxyacetone kinase | ATP + glycerone → ADP + dihydroxyacetone phosphate + H+ | cytoplasm | - | DAK2 [YFL053W] or DAK1 [YML070W] | -
glycerol-3-phosphatase | glycerol 3-phosphate + H2O → glycerol + phosphate | cytoplasm | - | GPP2 [YER062C] or GPP1 [YIL053W] | -
glycerol-3-phosphate acyltransferase (16:0), ER membrane | 2 H+ + palmitoyl-CoA + glycerol 3-phosphate → CoA + 1-acyl-sn-glycerol 3-phosphate (16:0) | cytoplasm | - | SCT1 [YBL011W] or GPT2 [YKR067W] | -
1-acyl-sn-glycerol-3-phosphate acyltransferase (1-16:0, 2-16:1), ER membrane | palmitoleoyl-CoA(4-) + 1-acyl-sn-glycerol 3-phosphate (16:0) → CoA + phosphatidate (1-16:0, 2-16:1) | cytoplasm | - | ALE1 [YOR175C] | -
1-acyl-sn-glycerol-3-phosphate acyltransferase (1-16:0, 2-18:1), ER membrane | oleoyl-CoA + 1-acyl-sn-glycerol 3-phosphate (16:0) → CoA + phosphatidate (1-16:0, 2-18:1) | cytoplasm | - | SLC1 [YDL052C] or ALE1 [YOR175C] | -
glycerol-3-phosphate acyltransferase (16:1), ER membrane | 2 H+ + palmitoleoyl-CoA(4-) + glycerol 3-phosphate → CoA + 1-acyl-sn-glycerol 3-phosphate (16:1) | cytoplasm | - | SCT1 [YBL011W] or GPT2 [YKR067W] | -
1-acyl-sn-glycerol-3-phosphate acyltransferase (1-16:1, 2-16:1), ER membrane | palmitoleoyl-CoA(4-) + 1-acyl-sn-glycerol 3-phosphate (16:1) → CoA + phosphatidate (1-16:1, 2-16:1) | cytoplasm | - | ALE1 [YOR175C] | -
PA phosphatase (1-16:1, 2-16:1), ER membrane | H2O + phosphatidate (1-16:1, 2-16:1) → 2 H+ + phosphate + diglyceride (1-16:1, 2-16:1) | cytoplasm | - | PAH1 [YMR165C] | -
diacylglycerol acyltransferase (1-16:1, 2-16:1, 3-16:1), ER membrane | palmitoleoyl-CoA(4-) + diglyceride (1-16:1, 2-16:1) → CoA + triglyceride (1-16:1, 2-16:1, 3-16:1) | cytoplasm | - | ARE1 [YCR048W] or ARE2 [YNR019W] or DGA1 [YOR245C] | -
PE (1-16:1, 2-16:1) diacylglycerol (1-16:1, 2-16:1) acyltransferase, ER membrane | diglyceride (1-16:1, 2-16:1) + phosphatidylethanolamine (1-16:1, 2-16:1) ⇌ triglyceride (1-16:1, 2-16:1, 3-16:1) + 1-acylglycerophosphoethanolamine (16:1) | cytoplasm | - | LRO1 [YNR008W] | -
1-acyl-sn-glycerol-3-phosphate acyltransferase (1-16:1, 2-18:1), ER membrane | oleoyl-CoA + 1-acyl-sn-glycerol 3-phosphate (16:1) → CoA + phosphatidate (1-16:1, 2-18:1) | cytoplasm | - | SLC1 [YDL052C] or ALE1 [YOR175C] | -
glycerol-3-phosphate acyltransferase (18:0), ER membrane | 2 H+ + stearoyl-CoA + glycerol 3-phosphate → CoA + 1-acyl-sn-glycerol 3-phosphate (18:0) | cytoplasm | - | GPT2 [YKR067W] | -
1-acyl-sn-glycerol-3-phosphate acyltransferase (1-18:0, 2-16:1), ER membrane | palmitoleoyl-CoA(4-) + 1-acyl-sn-glycerol 3-phosphate (18:0) → CoA + phosphatidate (1-18:0, 2-16:1) | cytoplasm | - | ALE1 [YOR175C] | -
1-acyl-sn-glycerol-3-phosphate acyltransferase (1-18:0, 2-18:1), ER membrane | oleoyl-CoA + 1-acyl-sn-glycerol 3-phosphate (18:0) → CoA + phosphatidate (1-18:0, 2-18:1) | cytoplasm | - | SLC1 [YDL052C] or ALE1 [YOR175C] | -
PA phosphatase (1-18:0, 2-18:1), ER membrane | H2O + phosphatidate (1-18:0, 2-18:1) → 2 H+ + phosphate + diglyceride (1-18:0, 2-18:1) | cytoplasm | - | PAH1 [YMR165C] | -
glycerol-3-phosphate acyltransferase (16:0), lipid particle | glycerol 3-phosphate + 2 H+ + palmitoyl-CoA → CoA + 1-acyl-sn-glycerol 3-phosphate (16:0) | cytoplasm | - | GPT2 [YKR067W] | -
1-acyl-sn-glycerol-3-phosphate acyltransferase (1-16:0, 2-18:1), lipid particle | oleoyl-CoA + 1-acyl-sn-glycerol 3-phosphate (16:0) → CoA + phosphatidate (1-16:0, 2-18:1) | cytoplasm | - | SLC1 [YDL052C] or TGL4 [YKR089C] or TGL5 [YOR081C] | -
1-acyl-sn-glycerol-3-phosphate acyltransferase (1-18:1, 2-18:1), ER membrane | oleoyl-CoA + 1-acyl-sn-glycerol 3-phosphate (18:1) → CoA + phosphatidate (1-18:1, 2-18:1) | cytoplasm | - | SLC1 [YDL052C] or ALE1 [YOR175C] | -
1-acyl-sn-glycerol-3-phosphate acyltransferase (1-16:1, 2-18:1), lipid particle | oleoyl-CoA + 1-acyl-sn-glycerol 3-phosphate (16:1) → CoA + phosphatidate (1-16:1, 2-18:1) | cytoplasm | - | SLC1 [YDL052C] or TGL4 [YKR089C] or TGL5 [YOR081C] | -
1-acyl-sn-glycerol-3-phosphate acyltransferase (1-18:0, 2-18:1), lipid particle | oleoyl-CoA + 1-acyl-sn-glycerol 3-phosphate (18:0) → CoA + phosphatidate (1-18:0, 2-18:1) | cytoplasm | - | SLC1 [YDL052C] or TGL4 [YKR089C] or TGL5 [YOR081C] | -
1-acyl-sn-glycerol-3-phosphate acyltransferase (1-18:1, 2-18:1), lipid particle | oleoyl-CoA + 1-acyl-sn-glycerol 3-phosphate (18:1) → CoA + phosphatidate (1-18:1, 2-18:1) | cytoplasm | - | SLC1 [YDL052C] or TGL4 [YKR089C] or TGL5 [YOR081C] | -
PE (1-18:0, 2-18:1) diacylglycerol (1-18:0, 2-16:1) acyltransferase, ER membrane | diglyceride (1-18:0, 2-16:1) + phosphatidylethanolamine (1-18:0, 2-18:1) ⇌ triglyceride (1-18:0, 2-16:1, 3-18:1) + 1-acylglycerophosphoethanolamine (18:0) | cytoplasm | - | LRO1 [YNR008W] | -
PC (1-16:0, 2-18:1) diacylglycerol (1-16:0, 2-16:1) acyltransferase, ER membrane | diglyceride (1-16:0, 2-16:1) + phosphatidylcholine (1-16:0, 2-18:1) ⇌ triglyceride (1-16:0, 2-16:1, 3-18:1) + 1-acylglycerophosphocholine (16:0) | cytoplasm | - | LRO1 [YNR008W] | -
PC (1-16:1, 2-16:1) diacylglycerol (1-18:0, 2-16:1) acyltransferase, ER membrane | diglyceride (1-18:0, 2-16:1) + phosphatidylcholine (1-16:1, 2-16:1) ⇌ triglyceride (1-18:0, 2-16:1, 3-16:1) + 1-acylglycerophosphocholine (16:1) | cytoplasm | - | LRO1 [YNR008W] | -
PC (1-18:0, 2-16:1) diacylglycerol (1-16:1, 2-18:1) acyltransferase, ER membrane | diglyceride (1-16:1, 2-18:1) + phosphatidylcholine (1-18:0, 2-16:1) ⇌ triglyceride (1-16:1, 2-18:1, 3-16:1) + 1-acylglycerophosphocholine (18:0) | cytoplasm | - | LRO1 [YNR008W] | -
PA kinase (1-16:0, 2-16:1), Golgi membrane | phosphatidate (1-16:0, 2-16:1) + H+ + ATP ⇌ ADP + 1,2-diacylglycerol 3-diphosphate (1-16:0, 2-16:1) | cytoplasm | - | - | -
PA kinase (1-16:1, 2-16:1), Golgi membrane | phosphatidate (1-16:1, 2-16:1) + H+ + ATP ⇌ ADP + 1,2-diacylglycerol 3-diphosphate (1-16:1, 2-16:1) | cytoplasm | - | - | -
PA kinase (1-18:0, 2-16:1), Golgi membrane | phosphatidate (1-18:0, 2-16:1) + H+ + ATP ⇌ ADP + 1,2-diacylglycerol 3-diphosphate (1-18:0, 2-16:1) | cytoplasm | - | - | -
PA kinase (1-18:1, 2-16:1), Golgi membrane | phosphatidate (1-18:1, 2-16:1) + H+ + ATP ⇌ ADP + 1,2-diacylglycerol 3-diphosphate (1-18:1, 2-16:1) | cytoplasm | - | - | -
PA kinase (1-16:0, 2-18:1), Golgi membrane | phosphatidate (1-16:0, 2-18:1) + H+ + ATP ⇌ ADP + 1,2-diacylglycerol 3-diphosphate (1-16:0, 2-18:1) | cytoplasm | - | - | -
PA kinase (1-16:1, 2-18:1), Golgi membrane | phosphatidate (1-16:1, 2-18:1) + H+ + ATP ⇌ ADP + 1,2-diacylglycerol 3-diphosphate (1-16:1, 2-18:1) | cytoplasm | - | - | -
PA kinase (1-18:0, 2-18:1), Golgi membrane | phosphatidate (1-18:0, 2-18:1) + H+ + ATP ⇌ ADP + 1,2-diacylglycerol 3-diphosphate (1-18:0, 2-18:1) | cytoplasm | - | - | -
PA kinase (1-18:1, 2-18:1), Golgi membrane | phosphatidate (1-18:1, 2-18:1) + H+ + ATP ⇌ ADP + 1,2-diacylglycerol 3-diphosphate (1-18:1, 2-18:1) | cytoplasm | - | - | -
PA kinase (1-16:0, 2-16:1), vacuolar membrane | phosphatidate (1-16:0, 2-16:1) + H+ + ATP ⇌ ADP + 1,2-diacylglycerol 3-diphosphate (1-16:0, 2-16:1) | cytoplasm | - | - | -
PA kinase (1-16:1, 2-16:1), vacuolar membrane | phosphatidate (1-16:1, 2-16:1) + H+ + ATP ⇌ ADP + 1,2-diacylglycerol 3-diphosphate (1-16:1, 2-16:1) | cytoplasm | - | - | -
PA kinase (1-18:0, 2-16:1), vacuolar membrane | phosphatidate (1-18:0, 2-16:1) + H+ + ATP ⇌ ADP + 1,2-diacylglycerol 3-diphosphate (1-18:0, 2-16:1) | cytoplasm | - | - | -
PA kinase (1-18:1, 2-16:1), vacuolar membrane | phosphatidate (1-18:1, 2-16:1) + H+ + ATP ⇌ ADP + 1,2-diacylglycerol 3-diphosphate (1-18:1, 2-16:1) | cytoplasm | - | - | -
PA kinase (1-16:0, 2-18:1), vacuolar membrane | phosphatidate (1-16:0, 2-18:1) + H+ + ATP ⇌ ADP + 1,2-diacylglycerol 3-diphosphate (1-16:0, 2-18:1) | cytoplasm | - | - | -
PA kinase (1-16:1, 2-18:1), vacuolar membrane | phosphatidate (1-16:1, 2-18:1) + H+ + ATP ⇌ ADP + 1,2-diacylglycerol 3-diphosphate (1-16:1, 2-18:1) | cytoplasm | - | - | -
PA kinase (1-18:0, 2-18:1), vacuolar membrane | phosphatidate (1-18:0, 2-18:1) + H+ + ATP ⇌ ADP + 1,2-diacylglycerol 3-diphosphate (1-18:0, 2-18:1) | cytoplasm | - | - | -
PA kinase (1-18:1, 2-18:1), vacuolar membrane | phosphatidate (1-18:1, 2-18:1) + H+ + ATP ⇌ ADP + 1,2-diacylglycerol 3-diphosphate (1-18:1, 2-18:1) | cytoplasm | - | - | -
D-Glyceraldehyde:NAD+ oxidoreductase | D-glyceraldehyde + H2O + NAD ⇌ 2 H+ + NADH + D-Glycerate | cytoplasm | - | HFD1 [YMR110C] | -
Glycerol-2-phosphate phosphohydrolase | H2O + glycerol 2-phosphate(2-) → glycerol + phosphate | cytoplasm | - | - | -
glycerol-1-phosphate phosphohydrolase | H2O + glycerol 1-phosphate → glycerol + phosphate | cytoplasm | - | GPP1 [YIL053W] or GPP2 [YER062C] | -

Genes: DAK2, DAK1, GPP2, GPP1, SCT1, GPT2, ALE1, SLC1, TGL4, TGL5, PAH1, ARE1, ARE2, DGA1, LRO1, HFD1